Arginine and proline metabolism in Thermobifida fusca YX
Subsystem of KBase model GCF_000012405.1, a genome-scale metabolic model of Thermobifida fusca YX. It holds 22 reactions and 21 genes.
The model file names no subsystems; reactions are grouped by the subsystem or pathway that their identifiers have in BiGG, VMH, KEGG or MetaCyc, so a group may be only a fragment of its pathway.

1. L-Arginine iminohydrolase (rxn00395_c0), EC 3.5.3.6
   H2O + L-Arginine → NH3 + Citrulline  (cytosol)
   Genes: TFU_RS09810

2. Proline dehydrogenase (rxn09188_c0), EC 1.5.99.8
   FAD + L-Proline ⇌ FADH2 + 1-Pyrroline-5-carboxylate  (cytosol)
   Genes: TFU_RS02165

3. L-Proline:NADP+ 5-oxidoreductase (rxn00931_c0), EC 1.5.1.2
   NADP + L-Proline ⇌ NADPH + 2 H+ + 1-Pyrroline-5-carboxylate  (cytosol)
   Genes: proC [TFU_RS13490]

4. L-Proline:NAD+ 5-oxidoreductase (rxn00929_c0), EC 1.5.1.2
   NAD + L-Proline ⇌ NADH + 2 H+ + 1-Pyrroline-5-carboxylate  (cytosol)
   Genes: proC [TFU_RS13490]

5. N2-Acetyl-L-ornithine:2-oxoglutarate aminotransferase (rxn01637_c0), EC 2.6.1.11
   2-Oxoglutarate + N-Acetylornithine ⇌ L-Glutamate + 2-Acetamido-5-oxopentanoate  (cytosol)
   Genes: TFU_RS10120

6. ATP:L-glutamate 5-phosphotransferase (rxn00179_c0), EC 2.7.2.11
   ATP + L-Glutamate ⇌ ADP + L-Glutamyl 5-phosphate  (cytosol)
   Genes: proB [TFU_RS10775]

7. L-glutamate-5-semialdehyde:NADP+ 5-oxidoreductase (phosphorylating) (rxn02373_c0), EC 1.2.1.41
   NADPH + H+ + L-Glutamyl 5-phosphate → NADP + Phosphate + L-Glutamate5-semialdehyde  (cytosol)
   Genes: TFU_RS10755

8. L-glutamate 5-semialdehyde dehydratase (spontaneous) (rxn02374_c0)
   L-Glutamate5-semialdehyde → H2O + H+ + 1-Pyrroline-5-carboxylate  (cytosol)

9. L-Ornithine:2-oxo-acid aminotransferase (rxn00467_c0), EC 2.6.1.13
   2-Oxoglutarate + Ornithine ⇌ L-Glutamate + L-Glutamate5-semialdehyde  (cytosol)
   Genes: rocD [TFU_RS11130]

10. Acetyl-CoA:L-glutamate N-acetyltransferase (rxn00192_c0), EC 2.3.1.1
   Acetyl-CoA + L-Glutamate → CoA + H+ + N-Acetyl-L-glutamate  (cytosol)
   Genes: argJ [TFU_RS10130]

11. N2-Acetyl-L-ornithine:L-glutamate N-acetyltransferase (rxn01636_c0), EC 2.3.1.35
   L-Glutamate + N-Acetylornithine ⇌ Ornithine + N-Acetyl-L-glutamate  (cytosol)
   Genes: argJ [TFU_RS10130]

12. Carbamoyl-phosphate:L-ornithine carbamoyltransferase (rxn01019_c0), EC 2.1.3.3
   Ornithine + Carbamoylphosphate → Phosphate + H+ + Citrulline  (cytosol)
   Genes: argF [TFU_RS09805]

13. L-ornithine carboxy-lyase (putrescine-forming) (rxn00470_c0), EC 4.1.1.17
   Ornithine + H+ → CO2 + Putrescine  (cytosol)

14. ATP:N-acetyl-L-glutamate 5-phosphotransferase (rxn01917_c0), EC 2.7.2.8
   ATP + N-Acetyl-L-glutamate ⇌ ADP + n-acetylglutamyl-phosphate  (cytosol)
   Genes: argB [TFU_RS10125]

15. N-acetyl-L-glutamate-5-semialdehyde:NADP+ 5-oxidoreductase (phosphrylating) (rxn02465_c0), EC 1.2.1.38
   NADPH + H+ + n-acetylglutamyl-phosphate → NADP + Phosphate + 2-Acetamido-5-oxopentanoate  (cytosol)
   Genes: argC [TFU_RS10135]

16. L-Glutamate 5-semialdehyde:NAD+ oxidoreductase (rxn00183_c0), EC 1.2.1.88, 1.5.1.12
   H2O + NAD + L-Glutamate5-semialdehyde → NADH + L-Glutamate + 2 H+  (cytosol)
   Genes: pruA [TFU_RS02160]

17. 4-Guanidinobutanamide amidohydrolase (rxn02275_c0), EC 3.5.1.4
   H2O + 4-Guanidinobutanamide → NH3 + 4-Guanidinobutanoate  (cytosol)
   Genes: TFU_RS03445

18. L-Arginine amidinohydrolase (rxn00394_c0), EC 3.5.3.1
   H2O + L-Arginine → Ornithine + Urea  (cytosol)
   Genes: TFU_RS07640

19. trans-4-Hydroxy-L-proline:(acceptor) oxidoreductase (rxn02359_c0), EC 1.5.-.-
   FAD + trans-4-Hydroxy-L-proline ⇌ FADH2 + 3-Hydroxy-L-1-pyrroline-5-carboxylate  (cytosol)
   Genes: TFU_RS02165

20. 4-Aminobutyraldehyde:NAD+ oxidoreductase (rxn01459_c0), EC 1.2.1.3
   H2O + NADP + 4-Aminobutanal → NADPH + 2 H+ + GABA  (cytosol)
   Genes: TFU_RS08750 and TFU_RS06415 and TFU_RS07280 and TFU_RS12885

21. 4-aminobutanal:NAD+ 1-oxidoreductase (rxn01851_c0), EC 1.2.1.-, 1.2.1.19, 1.2.1.3
   H2O + NAD + 4-Aminobutanal → NADH + 2 H+ + GABA  (cytosol)
   Genes: (TFU_RS08750 and TFU_RS07280 and TFU_RS12885 and TFU_RS06415) or TFU_RS01385

22. Urea-1-carboxylate amidohydrolase (rxn00002_c0), EC 3.5.1.54
   H2O + 3 H+ + Allophanate → 2 CO2 + 2 NH3  (cytosol)
   Genes: TFU_RS09690 and TFU_RS09685